One subsystem of AGORA2 Escherichia coli C844 97, a genome-scale metabolic model of Escherichia coli C844 97, version 2.01: 205 reactions and 75 genes (part 2 of 2).

- Glycerol 3-phosphate + H+ + fa1coa,Iso-C14:0 CoA Isotetradecanoyl-CoA → 1-isotetradecanoyl-sn-glycerol 3-phosphate (12-methyl-tridecanoyl, iso-C14) + CoA in the cytosol. isotetradecanoyl-glycerol-3-phosphate O-acyltransferase (EC 2.3.1.15), encoded by (ECC84497_RS18230 or WP_001272795.1) or (ECC84497_RS03095 and ECC84497_RS05565).
- 1-isotetradecanoyl-sn-glycerol 3-phosphate (12-methyl-tridecanoyl, iso-C14) + fa1coa,Iso-C14:0 CoA Isotetradecanoyl-CoA → CoA + H+ + 1,2-diisotetradecanoyl-sn-glycerol 3-phosphate (12-methyl-tridecanoyl, iso-C14) in the cytosol. isotetradecanoyl-1-acylglycerol-3-phosphate O-acyltransferase (EC 2.3.1.51), encoded by WP_000965712.1 or ECC84497_RS03345.
- CTP + H+ + 1,2-diisotetradecanoyl-sn-glycerol 3-phosphate (12-methyl-tridecanoyl, iso-C14) → CDP-1,2-diisotetradecanoylglycerol (12-methyl-tridecanoyl, iso-C14) + Diphosphate in the cytosol. isotetradecanoyl-phosphatidate cytidylyltransferase (EC 2.7.7.41), encoded by ECC84497_RS11810 or WP_000922439.1.
- CDP-1,2-diisotetradecanoylglycerol (12-methyl-tridecanoyl, iso-C14) + Glycerol 3-phosphate → CMP + H+ + Phosphatidylglycerophosphate (12-methyltridecanoyl, iso-C14) in the cytosol. isotetradecanoyl-CDPdiacylglycerolsn-glycerol-3-phosphate 3-phosphatidyltransferase (EC 2.7.8.5), encoded by ECC84497_RS06955 or WP_001160187.1.
- H2O + Phosphatidylglycerophosphate (12-methyltridecanoyl, iso-C14) → Phosphatidylglycerol (12-methyltridecanoyl, iso-C14) + phosphate in the cytosol. isotetradecanoyl-Phosphatidylglycerophosphate phosphohydrolase (EC 3.1.3.27), encoded by (WP_000154049.1 or ECC84497_RS17390) or (ECC84497_RS06495 or WP_001256554.1).
- CDP-1,2-diisotetradecanoylglycerol (12-methyl-tridecanoyl, iso-C14) + L-serine → CMP + H+ + Phosphatidylserine (12-methyl-tridecanoyl, iso-C14) in the cytosol. isotetradecanoyl-CDPdiacylglycerol-serine O-phosphatidyltransferase (EC 2.7.8.8), encoded by ECC84497_RS01665.
- H+ + Phosphatidylserine (12-methyl-tridecanoyl, iso-C14) → CO2 + Phosphatidylethanolamine (12-methyl-tridecanoyl, iso-C14) in the cytosol. isotetradecanoyl-phosphatidylserine decarboxylase (EC 4.1.1.65), encoded by ECC84497_RS18910.
- Glycerol 3-phosphate + H+ + fa3coa,Iso-C15:0 CoA Isopentadecanoyl-CoA → 1-isopentadecanoyl-sn-glycerol 3-phosphate (13-methyl-tetradecanoyl, iso-C15) + CoA in the cytosol. isopentadecanoyl-glycerol-3-phosphate O-acyltransferase (EC 2.3.1.15), encoded by (WP_001272795.1 or ECC84497_RS18230) or (ECC84497_RS03095 and ECC84497_RS05565).
- 1-isopentadecanoyl-sn-glycerol 3-phosphate (13-methyl-tetradecanoyl, iso-C15) + fa3coa,Iso-C15:0 CoA Isopentadecanoyl-CoA → CoA + H+ + 1,2-diisopentadecanoyl-sn-glycerol 3-phosphate (13-methyl-tetradecanoyl, iso-C15) in the cytosol. isopentadecanoyl-1-acylglycerol-3-phosphate O-acyltransferase (EC 2.3.1.51), encoded by ECC84497_RS03345 or WP_000965712.1.
- CTP + H+ + 1,2-diisopentadecanoyl-sn-glycerol 3-phosphate (13-methyl-tetradecanoyl, iso-C15) → CDP-1,2-diisopentadecanoylglycerol (13-methyl-tetradecanoyl, iso-C15) + Diphosphate in the cytosol. isopentadecanoyl-phosphatidate cytidylyltransferase (EC 2.7.7.41), encoded by ECC84497_RS11810 or WP_000922439.1.
- CDP-1,2-diisopentadecanoylglycerol (13-methyl-tetradecanoyl, iso-C15) + Glycerol 3-phosphate → CMP + H+ + Phosphatidylglycerophosphate (13-methyltetradecanoyl, iso-C15) in the cytosol. isopentadecanoyl-CDPdiacylglycerolsn-glycerol-3-phosphate 3-phosphatidyltransferase (EC 2.7.8.5), encoded by ECC84497_RS06955 or WP_001160187.1.
- H2O + Phosphatidylglycerophosphate (13-methyltetradecanoyl, iso-C15) → Phosphatidylglycerol (13-methyltetradecanoyl, iso-C15) + phosphate in the cytosol. isopentadecanoyl-Phosphatidylglycerophosphate phosphohydrolase (EC 3.1.3.27), encoded by (ECC84497_RS17390 or WP_000154049.1) or (ECC84497_RS06495 or WP_001256554.1).
- CDP-1,2-diisopentadecanoylglycerol (13-methyl-tetradecanoyl, iso-C15) + L-serine → CMP + H+ + Phosphatidylserine (13-methyl-tetradecanoyl, iso-C15) in the cytosol. isopentadecanoyl-CDPdiacylglycerol-serine O-phosphatidyltransferase (EC 2.7.8.8), encoded by ECC84497_RS01665.
- H+ + Phosphatidylserine (13-methyl-tetradecanoyl, iso-C15) → CO2 + Phosphatidylethanolamine (13-methyl-tetradecanoyl, iso-C15) in the cytosol. isopentadecanoyl-phosphatidylserine decarboxylase (EC 4.1.1.65), encoded by ECC84497_RS18910.
- Glycerol 3-phosphate + H+ + fa6coa,Iso-C16:0 CoA Isohexadecanoyl-CoA → 1-isohexadecanoyl-sn-glycerol 3-phosphate (14-methyl-pentadecanoyl, iso-C16) + CoA in the cytosol. isohexadecanoyl-glycerol-3-phosphate O-acyltransferase (EC 2.3.1.15), encoded by (WP_001272795.1 or ECC84497_RS18230) or (ECC84497_RS05565 and ECC84497_RS03095).
- 1-isohexadecanoyl-sn-glycerol 3-phosphate (14-methyl-pentadecanoyl, iso-C16) + fa6coa,Iso-C16:0 CoA Isohexadecanoyl-CoA → CoA + H+ + 1,2-diisohexadecanoyl-sn-glycerol 3-phosphate (14-methyl-pentadecanoyl, iso-C16) in the cytosol. isohexadecanoyl-1-acylglycerol-3-phosphate O-acyltransferase (EC 2.3.1.51), encoded by ECC84497_RS03345 or WP_000965712.1.
- CTP + H+ + 1,2-diisohexadecanoyl-sn-glycerol 3-phosphate (14-methyl-pentadecanoyl, iso-C16) → CDP-1,2-diisohexadecanoylglycerol (14-methyl-pentadecanoyl, iso-C16) + Diphosphate in the cytosol. isohexadecanoyl-phosphatidate cytidylyltransferase (EC 2.7.7.41), encoded by WP_000922439.1 or ECC84497_RS11810.
- CDP-1,2-diisohexadecanoylglycerol (14-methyl-pentadecanoyl, iso-C16) + Glycerol 3-phosphate → CMP + H+ + Phosphatidylglycerophosphate (14-methylpentadecanoyl, iso-C16) in the cytosol. isohexadecanoyl-CDPdiacylglycerolsn-glycerol-3-phosphate 3-phosphatidyltransferase (EC 2.7.8.5), encoded by WP_001160187.1 or ECC84497_RS06955.
- H2O + Phosphatidylglycerophosphate (14-methylpentadecanoyl, iso-C16) → Phosphatidylglycerol (14-methylpentadecanoyl, iso-C16) + phosphate in the cytosol. isohexadecanoyl-Phosphatidylglycerophosphate phosphohydrolase (EC 3.1.3.27), encoded by (WP_000154049.1 or ECC84497_RS17390) or (ECC84497_RS06495 or WP_001256554.1).
- CDP-1,2-diisohexadecanoylglycerol (14-methyl-pentadecanoyl, iso-C16) + L-serine → CMP + H+ + Phosphatidylserine (14-methyl-pentadecanoyl, iso-C16) in the cytosol. isohexadecanoyl-CDPdiacylglycerol-serine O-phosphatidyltransferase (EC 2.7.8.8), encoded by ECC84497_RS01665.
- H+ + Phosphatidylserine (14-methyl-pentadecanoyl, iso-C16) → CO2 + Phosphatidylethanolamine (14-methyl-pentadecanoyl, iso-C16) in the cytosol. isohexadecanoyl-phosphatidylserine decarboxylase (EC 4.1.1.65), encoded by ECC84497_RS18910.
- Glycerol 3-phosphate + fa11coa, Iso-C17:0 CoA Isoheptadecanoyl-CoA → 1-isoheptadecanoyl-sn-glycerol 3-phosphate (15-methyl-hexadecanoyl, iso-C17) + CoA in the cytosol. isoheptadecanoyl-glycerol-3-phosphate O-acyltransferase (EC 2.3.1.15), encoded by (WP_001272795.1 or ECC84497_RS18230) or (ECC84497_RS03095 and ECC84497_RS05565).
- 1-isoheptadecanoyl-sn-glycerol 3-phosphate (15-methyl-hexadecanoyl, iso-C17) + fa11coa, Iso-C17:0 CoA Isoheptadecanoyl-CoA → CoA + 1,2-diisoheptadecanoyl-sn-glycerol 3-phosphate (15-methyl-hexadecanoyl, iso-C17) in the cytosol. isoheptadecanoyl-1-acylglycerol-3-phosphate O-acyltransferase (EC 2.3.1.51), encoded by WP_000965712.1 or ECC84497_RS03345.
- CTP + H+ + 1,2-diisoheptadecanoyl-sn-glycerol 3-phosphate (15-methyl-hexadecanoyl, iso-C17) → CDP-1,2-diisoheptadecanoylglycerol (15-methyl-hexadecanoyl, iso-C17) + Diphosphate in the cytosol. isoheptadecanoyl-phosphatidate cytidylyltransferase (EC 2.7.7.41), encoded by WP_000922439.1 or ECC84497_RS11810.
- CDP-1,2-diisoheptadecanoylglycerol (15-methyl-hexadecanoyl, iso-C17) + Glycerol 3-phosphate → CMP + H+ + Phosphatidylglycerophosphate (15-methyl-hexadecanoyl, iso-C17) in the cytosol. isoheptadecanoyl-CDPdiacylglycerolsn-glycerol-3-phosphate 3-phosphatidyltransferase (EC 2.7.8.5), encoded by WP_001160187.1 or ECC84497_RS06955.
- H2O + Phosphatidylglycerophosphate (15-methyl-hexadecanoyl, iso-C17) → Phosphatidylglycerol (15-methyl-hexadecanoyl, iso-C17) + phosphate in the cytosol. isoheptadecanoyl-Phosphatidylglycerophosphate phosphohydrolase (EC 3.1.3.27), encoded by (WP_000154049.1 or ECC84497_RS17390) or (ECC84497_RS06495 or WP_001256554.1).
- CDP-1,2-diisoheptadecanoylglycerol (15-methyl-hexadecanoyl, iso-C17) + L-serine → CMP + H+ + Phosphatidylserine (15-methyl-hexadecanoyl, iso-C17) in the cytosol. isoheptadecanoyl-CDPdiacylglycerol-serine O-phosphatidyltransferase (EC 2.7.8.8), encoded by ECC84497_RS01665.
- H+ + Phosphatidylserine (15-methyl-hexadecanoyl, iso-C17) → CO2 + Phosphatidylethanolamine (15-methyl-hexadecanoyl, iso-C17) in the cytosol. isoheptadecanoyl-phosphatidylserine decarboxylase (EC 4.1.1.65), encoded by ECC84497_RS18910.
- CTP + Glycerol 3-phosphate + H+ → CDPglycerol + Diphosphate in the cytosol. glycerol-3-phosphate cytidylyltransferase (EC 2.7.7.39), encoded by WP_000859539.1 or ECC84497_RS16010.
- Glycerol 3-phosphate + NAD+ ⇌ Dihydroxyacetone phosphate + H+ + NADH in the cytosol. Glycerol-3-Phosphate Dehydrogenase (NAD) (EC 1.1.1.94), encoded by ECC84497_RS02690 or ECC84497_RS02690.
- Dihydroxyacetone phosphate + H2O → glycerone + phosphate in the cytosol. Alkaline Phosphatase (EC 3.1.3.1), encoded by (WP_000814389.1 or ECC84497_RS13050) or WP_000114251.1.
- Acyl coenzyme A + Dihydroxyacetone phosphate ⇌ 1-acylglycerone 3-phosphate(2-) + CoA + H+ in the cytosol. Acyl-CoA:glycerone-phosphate O-acyltransferase, encoded by ECC84497_RS18040 or WP_001122785.1.
- Glycerol 3-phosphate + NADP+ → Dihydroxyacetone phosphate + H+ + NADPH in the cytosol. glycerol-3-phosphate dehydrogenase (NADP) (EC 1.1.1.94), encoded by ECC84497_RS02690 or ECC84497_RS02690.
- Glycerol 3-phosphate + Ubiquinone-8 → Dihydroxyacetone phosphate + Ubiquinol-8 in the cytosol. glycerol-3-phosphate dehydrogenase (ubiquinone-8) (EC 1.1.99.5), encoded by WP_000448168.1.
- Glycerol 3-phosphate + Menaquinone 8 → Dihydroxyacetone phosphate + Menaquinol 8 in the cytosol. glycerol-3-phosphate dehydrogenase (menaquinone-8) (EC 1.1.99.5), encoded by ECC84497_RS16565 or ((WP_001209946.1 or ECC84497_RS10020) and ECC84497_RS10015).
- 2-Demethylmenaquinone 8 + Glycerol 3-phosphate → 2-Demethylmenaquinol 8 + Dihydroxyacetone phosphate in the cytosol. glycerol-3-phosphate dehydrogenase (demethylmenaquinone-8) (EC 1.1.99.5), encoded by ECC84497_RS16565 or (ECC84497_RS10015 and (WP_001209946.1 or ECC84497_RS10020)).
- FAD + Glycerol 3-phosphate → Dihydroxyacetone phosphate + FADH2 in the cytosol. glycerol 3 phosphate dehydrogenase FAD irreversible, encoded by (ECC84497_RS10020 or WP_001209946.1) or ECC84497_RS16565 or ECC84497_RS10015 or WP_000448168.1.
- CDP-1,2-ditetradecanoylglycerol + L-serine → CMP + H+ + phosphatidylserine (ditetradecanoyl, n-C14:0) in the cytosol. Phosphatidylserine syntase (n-C14:0) (EC 2.7.8.8), encoded by ECC84497_RS01665.
- H+ + phosphatidylserine (ditetradecanoyl, n-C14:0) → CO2 + phosphatidylethanolamine (ditetradecanoyl, n-C14:0) in the cytosol. Phosphatidylserine decarboxylase (n-C14:0) (EC 4.1.1.65), encoded by ECC84497_RS18910.
- N-Acyl-L-amino acid + H2O ⇌ R total + H+ + L-2-Amino acid in the cytosol. N-Acyl-L-amino-acid amidohydrolase, encoded by WP_001277797.1.
- ATP + CoA + Pimelate → AMP + Pimeloyl-CoA + Diphosphate in the cytosol. 6-carboxyhexanoate-CoA ligase (EC 6.2.1.14), no gene assigned.
- 1,2-Diacyl-sn-glycerol (didodecanoyl, n-C12:0) + ATP → ADP + H+ + 1,2-didodecanoyl-sn-glycerol 3-phosphate in the cytosol. diacylglycerol kinase (n-C12:0) (EC 2.7.1.107), encoded by ECC84497_RS18235 or WP_000002899.1.
- 1,2-Diacyl-sn-glycerol (ditetradecanoyl, n-C14:0) + ATP → ADP + H+ + 1,2-ditetradecanoyl-sn-glycerol 3-phosphate in the cytosol. diacylglycerol kinase (n-C14:0) (EC 2.7.1.107), encoded by WP_000002899.1 or ECC84497_RS18235.
- 1,2-Diacyl-sn-glycerol (ditetradec-7-enoyl, n-C14:1) + ATP → ADP + H+ + 1,2-ditetradec-7-enoyl-sn-glycerol 3-phosphate in the cytosol. diacylglycerol kinase (n-C14:1) (EC 2.7.1.107), encoded by WP_000002899.1 or ECC84497_RS18235.
- 1,2-Diacyl-sn-glycerol (dihexadecanoyl, n-C16:0) + ATP → ADP + H+ + 1,2-dihexadecanoyl-sn-glycerol 3-phosphate in the cytosol. diacylglycerol kinase (n-C16:0) (EC 2.7.1.107), encoded by ECC84497_RS18235 or WP_000002899.1.
- 1,2-Diacyl-sn-glycerol (dihexadec-9-enoyl, n-C16:1) + ATP → ADP + H+ + 1,2-dihexadec-9-enoyl-sn-glycerol 3-phosphate in the cytosol. diacylglycerol kinase (n-C16:1) (EC 2.7.1.107), encoded by ECC84497_RS18235 or WP_000002899.1.
- 1,2-Diacyl-sn-glycerol (dioctadecanoyl, n-C18:0) + ATP → ADP + H+ + 1,2-dioctadecanoyl-sn-glycerol 3-phosphate in the cytosol. diacylglycerol kinase (n-C18:0) (EC 2.7.1.107), encoded by ECC84497_RS18235 or WP_000002899.1.
- 1,2-Diacyl-sn-glycerol (dioctadec-11-enoyl, n-C18:1) + ATP → ADP + H+ + 1,2-dioctadec-11-enoyl-sn-glycerol 3-phosphate in the cytosol. diacylglycerol kinase (n-C18:1) (EC 2.7.1.107), encoded by WP_000002899.1 or ECC84497_RS18235.
- (2-Aminoethyl)phosphonate + CTP + H+ → CMP-2-aminoethylphosphonate + Diphosphate in the cytosol. Ethanolamine-Phosphate Cytidylyltransferase (EC 2.7.7.14), encoded by ECC84497_RS19645.
- sn-Glycero-3-phosphocholine + H2O → Choline + Glycerol 3-phosphate + H+ in the cytosol. Glycerophosphodiester Phosphodiesterase (Glycerophosphocholine) (EC 3.1.4.2, 3.1.4.46), encoded by (WP_000073606.1 or ECC84497_RS22620 or ECC84497_RS16470 or WP_000779081.1) or ECC84497_RS10005.
- Choline + NADP+ ⇌ betaine aldehyde + H+ + NADPH in the cytosol. Choline dehydrogenase (NADP), encoded by ECC84497_RS02780 or WP_001314371.1 or ECC84497_RS21625 or WP_000645206.1 or WP_001058802.1 or ECC84497_RS06300 or ECC84497_RS13220 or WP_000737363.1 or ECC84497_RS22480 or ECC84497_RS20890.
- cholesterol + Phosphatidylcholine → lysophosphatidylcholine + cholesterol ester in the cytosol. Phosphatidylcholine:Sterol O-Acyltransferase (EC 2.3.1.43), encoded by WP_000524951.1 or ECC84497_RS04260 or WP_000638123.1.
- 2-Acyl-Sn-Glycero-3-Phosphocholine ⇌ lysophosphatidylcholine in the cytosol. Lysolecithin 2,3-acylmutase, encoded by WP_000071137.1 or ECC84497_RS08345.
- 1,2-Dianteisoheptadecanoyl-sn-glycerol + ATP → ADP + H+ + 1,2-dianteisoheptadecanoyl-sn-glycerol 3-phosphate (14-methyl-hexadecanoyl, anteiso-C17) in the cytosol. anteisoheptadecanoyl-Diacylglycerol kinase (EC 2.7.1.107), encoded by ECC84497_RS18235 or WP_000002899.1.
- 1,2-Dianteisopentadecanoyl-sn-glycerol + ATP → ADP + H+ + 1,2-dianteisopentadecanoyl-sn-glycerol 3-phosphate (12-methyl-tetradecanoyl, anteiso-C15) in the cytosol. anteisopentadecanoyl-Diacylglycerol kinase (EC 2.7.1.107), encoded by ECC84497_RS18235 or WP_000002899.1.
- 1,2-Diisoheptadecanoyl-sn-glycerol + ATP → ADP + H+ + 1,2-diisoheptadecanoyl-sn-glycerol 3-phosphate (15-methyl-hexadecanoyl, iso-C17) in the cytosol. isoheptadecanoyl-Diacylglycerol kinase (EC 2.7.1.107), encoded by WP_000002899.1 or ECC84497_RS18235.
- 1,2-Diisohexadecanoyl-sn-glycerol + ATP → ADP + H+ + 1,2-diisohexadecanoyl-sn-glycerol 3-phosphate (14-methyl-pentadecanoyl, iso-C16) in the cytosol. isohexadecanoyl-Diacylglycerol kinase (EC 2.7.1.107), encoded by WP_000002899.1 or ECC84497_RS18235.
- 1,2-Diisopentadecanoyl-sn-glycerol + ATP → ADP + H+ + 1,2-diisopentadecanoyl-sn-glycerol 3-phosphate (13-methyl-tetradecanoyl, iso-C15) in the cytosol. isopentadecanoyl-Diacylglycerol kinase (EC 2.7.1.107), encoded by WP_000002899.1 or ECC84497_RS18235.
- 1,2-Diisotetradecanoyl-sn-glycerol + ATP → ADP + H+ + 1,2-diisotetradecanoyl-sn-glycerol 3-phosphate (12-methyl-tridecanoyl, iso-C14) in the cytosol. isotetradecanoyl-Diacylglycerol kinase (EC 2.7.1.107), encoded by WP_000002899.1 or ECC84497_RS18235.
- 1-Acyl-sn-glycero-3-phosphoethanolamine (n-C12:0) + H2O → laurate + sn-Glycero-3-phosphoethanolamine + H+ in the cytosol. Lysophospholipase L1 (2-acylglycerophosphoethanolamine, n-C12:0) (EC 3.1.1.5), encoded by WP_000487667.1 or ECC84497_RS12325.
- sn-Glycero-3-phosphoethanolamine + H2O → Ethanolamine + Glycerol 3-phosphate + H+ in the cytosol. Glycerophosphodiester phosphodiesterase (Glycerophosphoethanolamine) (EC 3.1.4.46), encoded by (ECC84497_RS22620 or ECC84497_RS16470 or WP_000779081.1 or WP_000073606.1) or ECC84497_RS10005.
- 1-Acyl-sn-glycero-3-phosphoethanolamine (n-C14:0) + H2O → sn-Glycero-3-phosphoethanolamine + H+ + tetradecanoate (n-C14:0) in the cytosol. Lysophospholipase L1 (2-acylglycerophosphoethanolamine, n-C14:0) (EC 3.1.1.5), encoded by ECC84497_RS12325 or WP_000487667.1.
- 1-Acyl-sn-glycero-3-phosphoethanolamine (n-C14:1) + H2O → sn-Glycero-3-phosphoethanolamine + H+ + tetradecenoate (n-C14:1) in the cytosol. Lysophospholipase L1 (2-acylglycerophosphoethanolamine, n-C14:1) (EC 3.1.1.5), encoded by WP_000487667.1 or ECC84497_RS12325.
- 1-Acyl-sn-glycero-3-phosphoethanolamine (n-C16:0) + H2O → sn-Glycero-3-phosphoethanolamine + H+ + Hexadecanoate (n-C16:0) in the cytosol. Lysophospholipase L1 (2-acylglycerophosphoethanolamine, n-C16:0) (EC 3.1.1.5), encoded by ECC84497_RS12325 or WP_000487667.1.
- 1-Acyl-sn-glycero-3-phosphoethanolamine (n-C16:1) + H2O → sn-Glycero-3-phosphoethanolamine + H+ + Hexadecenoate (n-C16:1) in the cytosol. Lysophospholipase L1 (2-acylglycerophosphoethanolamine, n-C16:1) (EC 3.1.1.5), encoded by ECC84497_RS12325 or WP_000487667.1.
- 1-Acyl-sn-glycero-3-phosphoethanolamine (n-C18:0) + H2O → sn-Glycero-3-phosphoethanolamine + H+ + octadecanoate (n-C18:0) in the cytosol. Lysophospholipase L1 (2-acylglycerophosphoethanolamine, n-C18:0) (EC 3.1.1.5), encoded by WP_000487667.1 or ECC84497_RS12325.
- 1-Acyl-sn-glycero-3-phosphoethanolamine (n-C18:1) + H2O → sn-Glycero-3-phosphoethanolamine + H+ + octadecenoate (n-C18:1) in the cytosol. Lysophospholipase L1 (2-acylglycerophosphoethanolamine, n-C18:1) (EC 3.1.1.5), encoded by ECC84497_RS12325 or WP_000487667.1.
- 1-Acyl-sn-glycero-3-phosphoglycerol (n-C12:0) + H2O → laurate + Glycerophosphoglycerol + H+ in the cytosol. Lysophospholipase L1 (2-acylglycerophosphoglycerol, n-C12:0) (EC 3.1.1.5), encoded by ECC84497_RS12325 or WP_000487667.1.
- Glycerophosphoglycerol + H2O → Glycerol 3-phosphate + Glycerol + H+ in the cytosol. Glycerophosphodiester phosphodiesterase (Glycerophosphoglycerol) (EC 3.1.4.46), encoded by (WP_000073606.1 or ECC84497_RS22620 or ECC84497_RS16470 or WP_000779081.1) or ECC84497_RS10005.
- 1-Acyl-sn-glycero-3-phosphoglycerol (n-C14:0) + H2O → Glycerophosphoglycerol + H+ + tetradecanoate (n-C14:0) in the cytosol. Lysophospholipase L1 (2-acylglycerophosphoglycerol, n-C14:0) (EC 3.1.1.5), encoded by ECC84497_RS12325 or WP_000487667.1.
- 1-Acyl-sn-glycero-3-phosphoglycerol (n-C14:1) + H2O → Glycerophosphoglycerol + H+ + tetradecenoate (n-C14:1) in the cytosol. Lysophospholipase L1 (2-acylglycerophosphoglycerol, n-C14:1) (EC 3.1.1.5), encoded by ECC84497_RS12325 or WP_000487667.1.
- 1-Acyl-sn-glycero-3-phosphoglycerol (n-C16:0) + H2O → Glycerophosphoglycerol + H+ + Hexadecanoate (n-C16:0) in the cytosol. Lysophospholipase L1 (2-acylglycerophosphoglycerol, n-C16:0) (EC 3.1.1.5), encoded by ECC84497_RS12325 or WP_000487667.1.
- 1-Acyl-sn-glycero-3-phosphoglycerol (n-C16:1) + H2O → Glycerophosphoglycerol + H+ + Hexadecenoate (n-C16:1) in the cytosol. Lysophospholipase L1 (2-acylglycerophosphoglycerol, n-C16:1) (EC 3.1.1.5), encoded by ECC84497_RS12325 or WP_000487667.1.
- 1-Acyl-sn-glycero-3-phosphoglycerol (n-C18:0) + H2O → Glycerophosphoglycerol + H+ + octadecanoate (n-C18:0) in the cytosol. Lysophospholipase L1 (2-acylglycerophosphoglycerol, n-C18:0) (EC 3.1.1.5), encoded by ECC84497_RS12325 or WP_000487667.1.
- 1-Acyl-sn-glycero-3-phosphoglycerol (n-C18:1) + H2O → Glycerophosphoglycerol + H+ + octadecenoate (n-C18:1) in the cytosol. Lysophospholipase L1 (2-acylglycerophosphoglycerol, n-C18:1) (EC 3.1.1.5), encoded by WP_000487667.1 or ECC84497_RS12325.
- 2-dodecanoyl-sn-glycerol 3-phosphate + H2O → laurate + Glycerol 3-phosphate + 2 H+ in the cytosol. Lysophospholipase L2 (2-acylglycerophosphotidate, n-C12:0) (EC 3.1.1.5), encoded by ECC84497_RS12325 or WP_000487667.1.
- 2-tetradecanoyl-sn-glycerol 3-phosphate + H2O → Glycerol 3-phosphate + 2 H+ + tetradecanoate (n-C14:0) in the cytosol. Lysophospholipase L2 (2-acylglycerophosphotidate, n-C14:0) (EC 3.1.1.5), encoded by WP_000487667.1 or ECC84497_RS12325.
- 2-tetradec-7-enoyl-sn-glycerol 3-phosphate + H2O → Glycerol 3-phosphate + 2 H+ + tetradecenoate (n-C14:1) in the cytosol. Lysophospholipase L2 (2-acylglycerophosphotidate, n-C14:1) (EC 3.1.1.5), encoded by ECC84497_RS12325 or WP_000487667.1.
- 2-hexadecanoyl-sn-glycerol 3-phosphate + H2O → Glycerol 3-phosphate + 2 H+ + Hexadecanoate (n-C16:0) in the cytosol. Lysophospholipase L2 (2-acylglycerophosphotidate, n-C16:0) (EC 3.1.1.5), encoded by ECC84497_RS12325 or WP_000487667.1.
- 2-hexadec-9-enoyl-sn-glycerol 3-phosphate + H2O → Glycerol 3-phosphate + 2 H+ + Hexadecenoate (n-C16:1) in the cytosol. Lysophospholipase L2 (2-acylglycerophosphotidate, n-C16:1) (EC 3.1.1.5), encoded by ECC84497_RS12325 or WP_000487667.1.
- 2-octadecanoyl-sn-glycerol 3-phosphate + H2O → Glycerol 3-phosphate + 2 H+ + octadecanoate (n-C18:0) in the cytosol. Lysophospholipase L2 (2-acylglycerophosphotidate, n-C18:0) (EC 3.1.1.5), encoded by ECC84497_RS12325 or WP_000487667.1.
- 2-octadec-11-enoyl-sn-glycerol 3-phosphate + H2O → Glycerol 3-phosphate + 2 H+ + octadecenoate (n-C18:1) in the cytosol. Lysophospholipase L2 (2-acylglycerophosphotidate, n-C18:1) (EC 3.1.1.5), encoded by WP_000487667.1 or ECC84497_RS12325.
- 2-Acyl-sn-glycero-3-phosphoethanolamine (n-C12:0) + H2O → laurate + sn-Glycero-3-phosphoethanolamine + H+ in the cytosol. Lysophospholipase L2 (2-acylglycerophosphoethanolamine, n-C12:0) (EC 3.1.1.5), encoded by WP_000487667.1 or ECC84497_RS12325.
- 2-Acyl-sn-glycero-3-phosphoethanolamine (n-C14:0) + H2O → sn-Glycero-3-phosphoethanolamine + H+ + tetradecanoate (n-C14:0) in the cytosol. Lysophospholipase L2 (2-acylglycerophosphoethanolamine, n-C14:0) (EC 3.1.1.5), encoded by WP_000487667.1 or ECC84497_RS12325.
- 2-Acyl-sn-glycero-3-phosphoethanolamine (n-C14:1) + H2O → sn-Glycero-3-phosphoethanolamine + H+ + tetradecenoate (n-C14:1) in the cytosol. Lysophospholipase L2 (2-acylglycerophosphoethanolamine, n-C14:1) (EC 3.1.1.5), encoded by WP_000487667.1 or ECC84497_RS12325.
- 2-Acyl-sn-glycero-3-phosphoethanolamine (n-C16:0) + H2O → sn-Glycero-3-phosphoethanolamine + H+ + Hexadecanoate (n-C16:0) in the cytosol. Lysophospholipase L2 (2-acylglycerophosphoethanolamine, n-C16:0) (EC 3.1.1.5), encoded by WP_000487667.1 or ECC84497_RS12325.
- 2-Acyl-sn-glycero-3-phosphoethanolamine (n-C16:1) + H2O → sn-Glycero-3-phosphoethanolamine + H+ + Hexadecenoate (n-C16:1) in the cytosol. Lysophospholipase L2 (2-acylglycerophosphoethanolamine, n-C16:1) (EC 3.1.1.5), encoded by WP_000487667.1 or ECC84497_RS12325.
- 2-Acyl-sn-glycero-3-phosphoethanolamine (n-C18:0) + H2O → sn-Glycero-3-phosphoethanolamine + H+ + octadecanoate (n-C18:0) in the cytosol. Lysophospholipase L2 (2-acylglycerophosphoethanolamine, n-C18:0) (EC 3.1.1.5), encoded by ECC84497_RS12325 or WP_000487667.1.
- 2-Acyl-sn-glycero-3-phosphoethanolamine (n-C18:1) + H2O → sn-Glycero-3-phosphoethanolamine + H+ + octadecenoate (n-C18:1) in the cytosol. Lysophospholipase L2 (2-acylglycerophosphoethanolamine, n-C18:1) (EC 3.1.1.5), encoded by ECC84497_RS12325 or WP_000487667.1.
- 2-Acyl-sn-glycero-3-phosphoglycerol (n-C12:0) + H2O → laurate + Glycerophosphoglycerol + H+ in the cytosol. Lysophospholipase L2 (2-acylglycerophosphoglycerol, n-C12:0) (EC 3.1.1.5), encoded by WP_000487667.1 or ECC84497_RS12325.
- 2-Acyl-sn-glycero-3-phosphoglycerol (n-C14:0) + H2O → Glycerophosphoglycerol + H+ + tetradecanoate (n-C14:0) in the cytosol. Lysophospholipase L2 (2-acylglycerophosphoglycerol, n-C14:0) (EC 3.1.1.5), encoded by ECC84497_RS12325 or WP_000487667.1.
- 2-Acyl-sn-glycero-3-phosphoglycerol (n-C14:1) + H2O → Glycerophosphoglycerol + H+ + tetradecenoate (n-C14:1) in the cytosol. Lysophospholipase L2 (2-acylglycerophosphoglycerol, n-C14:1) (EC 3.1.1.5), encoded by WP_000487667.1 or ECC84497_RS12325.
- 2-Acyl-sn-glycero-3-phosphoglycerol (n-C16:0) + H2O → Glycerophosphoglycerol + H+ + Hexadecanoate (n-C16:0) in the cytosol. Lysophospholipase L2 (2-acylglycerophosphoglycerol, n-C16:0) (EC 3.1.1.5), encoded by WP_000487667.1 or ECC84497_RS12325.
- 2-Acyl-sn-glycero-3-phosphoglycerol (n-C16:1) + H2O → Glycerophosphoglycerol + H+ + Hexadecenoate (n-C16:1) in the cytosol. Lysophospholipase L2 (2-acylglycerophosphoglycerol, n-C16:1) (EC 3.1.1.5), encoded by WP_000487667.1 or ECC84497_RS12325.
- 2-Acyl-sn-glycero-3-phosphoglycerol (n-C18:0) + H2O → Glycerophosphoglycerol + H+ + octadecanoate (n-C18:0) in the cytosol. Lysophospholipase L2 (2-acylglycerophosphoglycerol, n-C18:0) (EC 3.1.1.5), encoded by ECC84497_RS12325 or WP_000487667.1.
- 2-Acyl-sn-glycero-3-phosphoglycerol (n-C18:1) + H2O → Glycerophosphoglycerol + H+ + octadecenoate (n-C18:1) in the cytosol. Lysophospholipase L2 (2-acylglycerophosphoglycerol, n-C18:1) (EC 3.1.1.5), encoded by WP_000487667.1 or ECC84497_RS12325.
- H2O + Serine phosphoethanolamine ⇌ O-phosphonatoethanaminium(1-) + H+ + L-serine in the cytosol. Serine-phosphoethanolamine ethanolaminephosphohydrolase, encoded by ECC84497_RS03260.
- CTP + O-phosphonatoethanaminium(1-) + H+ → CDP-ethanolamine(1-) + Diphosphate in the cytosol. Phosphoethanolamine Cytidyltransferase (EC 2.7.7.14), encoded by ECC84497_RS19645.
- 1-alkyl 2-acylglycerol + CDP-ethanolamine(1-) + H+ → 1-alkyl 2-acylglycerol 3-phosphoethanolamine + CMP + H2O in the cytosol. Alkyl Acylglycerol Phosphoethanolamine Transferase, encoded by ECC84497_RS10305 or WP_000964131.1.
- S-Adenosyl-L-methionine + O-phosphonatoethanaminium(1-) ⇌ N-methylethanolaminium phosphate(1-) + S-Adenosyl-L-homocysteine + H+ in the cytosol. S-Adenosyl-L-Methionine:Ethanolamine-Phosphate N-Methyltransferase (EC 2.1.1.103), encoded by WP_000139079.1.
- N-methylethanolaminium phosphate(1-) + CTP + H+ ⇌ CDP-N-methylethanolamine + Diphosphate in the cytosol. CTP:N-methylethanolamine-phosphate cytidylyltransferase, encoded by WP_000246134.1 or ECC84497_RS15540.

Subsystem: Glycerophospholipid metabolism